One subsystem of SRR9206366.asm1 (Gibbons-Lab/2021_microbiome_course_data), a genome-scale metabolic model of an organism or community that the file does not name: 23 reactions and 10 genes.
The model file names no subsystems; reactions are grouped by the subsystem or pathway that their identifiers have in BiGG, VMH, KEGG or MetaCyc, so a group may be only a fragment of its pathway.

- L-alanine-L-glutamate + H2O -> L-Alanine + L-Glutamate in the cytosol. L-alanyl-gamma-L-glutamate peptidase (EC 3.4.13.18), encoded by k141_60_59.
- H2O + Two disacharide linked murein units, tripeptide crosslinked tetrapeptide (A2pm->D-ala) (middle of chain) -> Two linked disacharide tetrapeptide and tripeptide murein units (uncrosslinked, middle of chain) in the periplasm. Murein D,D-endopeptidase (murein3px4p) (periplasm), encoded by k141_27_63.
- Two linked disacharide tetrapeptide and tripeptide murein units (uncrosslinked, middle of chain) -> N-Acetyl-D-glucosamine(anhydrous)N-Acetylmuramyl-tripeptide + N-Acetyl-D-glucosamine(anhydrous)N-Acetylmuramyl-tetrapeptide in the periplasm. Murein lytic transglycosylase (murein4p3p) (periplasm), encoded by k141_41_9.
- N-Acetyl-D-glucosamine(anhydrous)N-Acetylmuramyl-tripeptide + H2O -> L-alanine-D-glutamate-meso-2,6-diaminoheptanedioate + N-Acetyl-D-glucosamine(anhydrous)N-Acetylmuramic acid in the periplasm. N-Acetyl-D-glucosamine(anhydrous)N-Acetylmuramyl-tripeptide amidase (periplasm), encoded by k141_62_37.
- L-alanine-D-glutamate-meso-2,6-diaminoheptanedioate [periplasm] + ATP [cytosol] + H2O [cytosol] -> L-alanine-D-glutamate-meso-2,6-diaminoheptanedioate [cytosol] + ADP [cytosol] + H+ [cytosol] + Phosphate [cytosol]. Tripeptide (LalaDgluMdap) transport via ABC system (periplasm), no gene assigned.
- L-alanine-D-glutamate-meso-2,6-diaminoheptanedioate + ATP + UDP-N-acetylmuramate -> ADP + H+ + Phosphate + UDP-N-acetylmuramoyl-L-alanyl-D-gamma-glutamyl-meso-2,6-diaminopimelate in the cytosol. UDP-N-acetylmuramate:L-alanyl-gamma-D-glutamyl-meso-diaminopimelate ligase, encoded by k141_50_279.
- N-Acetyl-D-glucosamine(anhydrous)N-Acetylmuramyl-tetrapeptide + H2O -> L-alanine-D-glutamate-meso-2,6-diaminoheptanedioate-D-alanine + N-Acetyl-D-glucosamine(anhydrous)N-Acetylmuramic acid in the periplasm. N-Acetyl-D-glucosamine(anhydrous)N-Acetylmuramyl-tetrapeptide amidase (periplasm), encoded by k141_62_37.
- L-alanine-D-glutamate-meso-2,6-diaminoheptanedioate-D-alanine [periplasm] + ATP [cytosol] + H2O [cytosol] -> L-alanine-D-glutamate-meso-2,6-diaminoheptanedioate-D-alanine [cytosol] + ADP [cytosol] + H+ [cytosol] + Phosphate [cytosol]. Tetrapeptide (LalaDgluMdapDala) transport via ABC system (periplasm), no gene assigned.
- L-alanine-D-glutamate-meso-2,6-diaminoheptanedioate-D-alanine + H2O -> L-alanine-D-glutamate-meso-2,6-diaminoheptanedioate + D-Alanine in the cytosol. Tetrapeptide L,D-carboxypeptidase, encoded by k141_32_112.
- L-alanine-D-glutamate-meso-2,6-diaminoheptanedioate-D-alanine + ATP + UDP-N-acetylmuramate -> ADP + H+ + Phosphate + UDP-N-acetylmuramoyl-L-alanyl-D-gamma-glutamyl-meso-2,6-diaminopimelate-D-alanine in the cytosol. UDP-N-acetylmuramate:L-alanyl-gamma-D-glutamyl-meso-diaminopimelate-D-alanine ligase, encoded by k141_50_279.
- H2O + UDP-N-acetylmuramoyl-L-alanyl-D-gamma-glutamyl-meso-2,6-diaminopimelate-D-alanine -> D-Alanine + UDP-N-acetylmuramoyl-L-alanyl-D-gamma-glutamyl-meso-2,6-diaminopimelate in the cytosol. UDP-N-acetylmuramoyl-L-alanyl-D-gamma-glutamyl-meso-2,6-diaminopimelate-D-alanine L,D-carboxypeptidase, encoded by k141_32_112.
- N-Acetyl-D-glucosamine(anhydrous)N-Acetylmuramyl-tetrapeptide [periplasm] + H+ [periplasm] -> N-Acetyl-D-glucosamine(anhydrous)N-Acetylmuramyl-tetrapeptide [cytosol] + H+ [cytosol]. GlcNAc-anhMurNAc tetrapeptide transport in via proton symport (periplasm), no gene assigned.
- N-Acetyl-D-glucosamine(anhydrous)N-Acetylmuramyl-tetrapeptide + H2O -> N-Acetyl-D-glucosamine + 1,6-anhydrous-N-Acetylmuramyl-tetrapeptide in the cytosol. N-Acetyl-D-glucosamine(anhydrous)N-Acetylmuramyl-tetrapeptide beta -1,4-N-acetylglucosaminidase, encoded by k141_19_26.
- N-Acetyl-D-glucosamine + ATP -> N-Acetyl-D-glucosamine 6-phosphate + ADP + H+ in the cytosol. N-acetylglucosamine kinase (EC 2.7.1.59), no gene assigned.
- 1,6-anhydrous-N-Acetylmuramyl-tetrapeptide + H2O -> D-Alanine + 1,6-anhydrous-N-Acetylmuramyl-tripeptide in the cytosol. Anhydrous-N-Acetylmuramyl-tetrapeptide L,D-carboxypeptidase, encoded by k141_32_112.
- 1,6-anhydrous-N-Acetylmuramyl-tripeptide + H2O -> L-alanine-D-glutamate-meso-2,6-diaminoheptanedioate + 1,6-anhydrous-N-Acetylmuramate in the cytosol. Anhydrous-N-Acetylmuramyl-tripeptide amidase, no gene assigned.
- 1,6-anhydrous-N-Acetylmuramate + ATP + H2O -> N-acetylmuramate 6-phosphate + ADP + H+ in the cytosol. 1,6-anhydrous-N-Acetylmuramate kinase, no gene assigned.
- H2O + Three disacharide linked murein units (tetrapeptide crosslinked tetrapeptide (A2pm->D-ala) & tetrapeptide corsslinked tetrapeptide (A2pm->D-ala)) (middle of chain) -> Three disacharide linked murein units (tetrapeptide crosslinked tetrapeptide (A2pm->D-ala), one uncrosslinked tetrapaptide) (middle of chain) in the periplasm. Murein D,D-endopeptidase (murein4px4px4p) (periplasm), encoded by k141_27_63.
- Three disacharide linked murein units (tetrapeptide crosslinked tetrapeptide (A2pm->D-ala), one uncrosslinked tetrapaptide) (middle of chain) -> N-Acetyl-D-glucosamine(anhydrous)N-Acetylmuramyl-tetrapeptide + Two disacharide linked murein units, tetrapeptide corsslinked tetrapeptide (A2pm->D-ala) (middle of chain) in the periplasm. Murein lytic transglycosylase (murein4px4p4p) (periplasm), encoded by k141_41_9.
- H2O + Two disacharide linked murein units, tetrapeptide corsslinked tetrapeptide (A2pm->D-ala) (middle of chain) -> Two linked disacharide tetrapeptide murein units (uncrosslinked, middle of chain) in the periplasm. Murein D,D-endopeptidase (murein4px4p) (periplasm), encoded by k141_27_63.
- Two linked disacharide tetrapeptide murein units (uncrosslinked, middle of chain) -> 2 N-Acetyl-D-glucosamine(anhydrous)N-Acetylmuramyl-tetrapeptide in the periplasm. Murein lytic transglycosylase (murein4p4p) (periplasm), encoded by k141_41_9.
- H2O + Two disacharide linked murein units, tripeptide crosslinked tripeptide (A2pm->A2pm) (middle of chain) -> Two linked disacharide tripeptide murein units (uncrosslinked, middle of chain) in the periplasm. Murein L,D-endopeptidase (murein3px3p) (periplasm), encoded by k141_43_75 or k141_50_92 or k141_61_60.
- Two linked disacharide tripeptide murein units (uncrosslinked, middle of chain) -> 2 N-Acetyl-D-glucosamine(anhydrous)N-Acetylmuramyl-tripeptide in the periplasm. Murein lytic transglycosylase (murein3p3p) (periplasm), encoded by k141_41_9.

Subsystem: Murein Recycling